SRR9274925.asm1 (Gibbons-Lab/2021_microbiome_course_data): Alanine and Aspartate Metabolism
Organism: an organism or community that the file does not name
6 reactions and 11 genes.
The model file names no subsystems; reactions are grouped by the subsystem or pathway that their identifiers have in BiGG, VMH, KEGG or MetaCyc, so a group may be only a fragment of its pathway.

1. Alanine racemase, EC 5.1.1.1
   L-Alanine <=> D-Alanine  (cytosol)
   Genes: k141_25_16 or k141_38_50

2. L-alanine transaminase, EC 2.6.1.2
   2-Oxoglutarate + L-Alanine <=> L-Glutamate + Pyruvate  (cytosol)
   Genes: k141_16_6 or k141_16_8 or k141_24_135 or k141_43_41

3. Aspartate transaminase, EC 2.6.1.1
   2-Oxoglutarate + L-Aspartate <=> L-Glutamate + Oxaloacetate  (cytosol)
   Genes: k141_12_57 or k141_12_9 or k141_16_6 or k141_16_8 or k141_17_33 or k141_43_41

4. L-asparaginase, EC 3.5.1.1, 3.5.1.38, 3.5.5.4
   L-Asparagine + H2O => L-Aspartate + Ammonium  (cytosol)
   Genes: k141_37_22

5. Asparagine synthase (glutamine-hydrolysing), EC 6.3.5.4
   L-Aspartate + ATP + L-Glutamine + H2O => AMP + L-Asparagine + L-Glutamate + H+ + Diphosphate  (cytosol)
   Genes: k141_37_22

6. L-aspartase, EC 4.3.1.1
   L-Aspartate => Fumarate + Ammonium  (cytosol)
   Genes: k141_30_6